A KEGG organism pathway
Organism: Brucella abortus 63 75 (Prokaryotes > Bacteria > Alphaproteobacteria > Brucella) (part 1 of 2)
The steps and any description are KEGG's general ones. This genome's genes are matched to them by orthology.

## Reaction sequence 1 (genes listed for only part of it)
1. GTP => Formamidopyrimidine nucleoside triphosphate. GTP + H2O <=> Formamidopyrimidine nucleoside triphosphate (R00428, EC 3.5.4.16). Catalysed by GTP cyclohydrolase IA: folE (DK49_837).
2. Formamidopyrimidine nucleoside triphosphate => 2,5-Diaminopyrimidine nucleoside triphosphate. Formamidopyrimidine nucleoside triphosphate + H2O <=> 2,5-Diaminopyrimidine nucleoside triphosphate + Formate (R05046, EC 3.5.4.16). Catalysed by GTP cyclohydrolase IA: folE.
3. 2,5-Diaminopyrimidine nucleoside triphosphate <=> 2,5-Diamino-6-(5'-triphosphoryl-3',4'-trihydroxy-2'-oxopentyl)-amino-4-oxopyrimidine (R05048, EC 3.5.4.16). Catalysed by GTP cyclohydrolase IA: folE.
4. 2,5-Diamino-6-(5'-triphosphoryl-3',4'-trihydroxy-2'-oxopentyl)-amino-4-oxopyrimidine => 7,8-Dihydroneopterin 3'-triphosphate. 7,8-Dihydroneopterin 3'-triphosphate + H2O <=> 2,5-Diamino-6-(5'-triphosphoryl-3',4'-trihydroxy-2'-oxopentyl)-amino-4-oxopyrimidine (R04639, EC 3.5.4.16). Catalysed by GTP cyclohydrolase IA: folE.
5. 7,8-Dihydroneopterin 3'-triphosphate => Dihydroneopterin phosphate. Reaction R04638. No gene is listed for this step.
6. Dihydroneopterin phosphate => 7,8-Dihydroneopterin. Reaction R04621. No gene is listed for this step.
  Alternative to steps 5-6: 7,8-Dihydroneopterin 3'-triphosphate => 7,8-Dihydroneopterin. 7,8-Dihydroneopterin 3'-triphosphate + 3 H2O <=> 7,8-Dihydroneopterin + 3 Orthophosphate (R04620, EC 3.1.3.1). Catalysed by alkaline phosphatase: phoA (DK49_957).
7. 7,8-Dihydroneopterin => 6-(Hydroxymethyl)-7,8-dihydropterin. 7,8-Dihydroneopterin <=> Glycolaldehyde + 6-(Hydroxymethyl)-7,8-dihydropterin (R03504, EC 4.1.2.25). Catalysed by 7,8-dihydroneopterin aldolase/epimerase/oxygenase: folB (DK49_791).
8. 6-(Hydroxymethyl)-7,8-dihydropterin => 6-Hydroxymethyl-7,8-dihydropterin diphosphate. ATP + 6-(Hydroxymethyl)-7,8-dihydropterin <=> AMP + 6-Hydroxymethyl-7,8-dihydropterin diphosphate (R03503, EC 2.7.6.3). Catalysed by 2-amino-4-hydroxy-6-hydroxymethyldihydropteridine diphosphokinase: folK (DK49_792).
9. From the product of step 7: 6-(Hydroxymethyl)-7,8-dihydropterin => Dihydropteroate. 6-(Hydroxymethyl)-7,8-dihydropterin + 4-Aminobenzoate <=> Dihydropteroate + H2O (R03066, EC 2.5.1.15). Catalysed by dihydropteroate synthase: folP (DK49_790).
10. From the product of step 8: 6-Hydroxymethyl-7,8-dihydropterin diphosphate => Dihydropteroate. 6-Hydroxymethyl-7,8-dihydropterin diphosphate + 4-Aminobenzoate <=> Diphosphate + Dihydropteroate (R03067, EC 2.5.1.15). Catalysed by dihydropteroate synthase: folP.
11. Dihydropteroate => Dihydrofolate. ATP + Dihydropteroate + L-Glutamate <=> ADP + Orthophosphate + Dihydrofolate (R02237, EC 6.3.2.12, 6.3.2.17). Catalysed by dihydrofolate synthase / folylpolyglutamate synthase: folC (DK49_1794).
12. Dihydrofolate <=> Tetrahydrofolate. Tetrahydrofolate + NAD+ <=> Dihydrofolate + NADH + H+ (R00936, EC 1.5.1.3). Catalysed by dihydrofolate reductase: DK49_1141. Alternatively: Tetrahydrofolate + NADP+ <=> Dihydrofolate + NADPH + H+ (R00939, EC 1.5.1.3). Catalysed by dihydrofolate reductase: DK49_1141.

## Reaction sequence 2
1. UMP <=> UDP. ATP + UMP <=> ADP + UDP (R00158, EC 2.7.4.22). Catalysed by uridylate kinase: pyrH (DK49_920).
2. UDP <=> UTP. ATP + UDP <=> ADP + UTP (R00156, EC 2.7.4.6). Catalysed by nucleoside-diphosphate kinase: DK49_473.
3. UTP => CTP. ATP + UTP + Ammonia <=> ADP + Orthophosphate + CTP (R00571, EC 6.3.4.2). Catalysed by CTP synthase: pyrG (DK49_897). Alternatively: ATP + UTP + L-Glutamine + H2O <=> ADP + Orthophosphate + CTP + L-Glutamate (R00573, EC 6.3.4.2). Catalysed by CTP synthase: pyrG.
4. CTP <=> CDP. ATP + CDP <=> ADP + CTP (R00570, EC 2.7.4.6). Catalysed by nucleoside-diphosphate kinase: DK49_473.

## Reaction sequence 3
1. Pantothenate => D-4'-Phosphopantothenate. ATP + Pantothenate <=> ADP + D-4'-Phosphopantothenate (R03018, EC 2.7.1.33). Catalysed by type I pantothenate kinase: coaA (DK49_1778).
2. D-4'-Phosphopantothenate => (R)-4'-Phosphopantothenoyl-L-cysteine. CTP + D-4'-Phosphopantothenate + L-Cysteine <=> CMP + Diphosphate + (R)-4'-Phosphopantothenoyl-L-cysteine (R04231, EC 6.3.2.5). Catalysed by phosphopantothenoylcysteine decarboxylase / phosphopantothenate---cysteine ligase: coaBC (DK49_3062).
3. (R)-4'-Phosphopantothenoyl-L-cysteine => Pantetheine 4'-phosphate. (R)-4'-Phosphopantothenoyl-L-cysteine <=> Pantetheine 4'-phosphate + CO2 (R03269, EC 4.1.1.36). Catalysed by phosphopantothenoylcysteine decarboxylase / phosphopantothenate---cysteine ligase: coaBC.
4. Pantetheine 4'-phosphate => Dephospho-CoA. ATP + Pantetheine 4'-phosphate <=> Diphosphate + Dephospho-CoA (R03035, EC 2.7.7.3). Catalysed by pantetheine-phosphate adenylyltransferase: coaD (DK49_859).
5. Dephospho-CoA => CoA. ATP + Dephospho-CoA <=> ADP + CoA (R00130, EC 2.7.1.24). Catalysed by dephospho-CoA kinase: coaE (DK49_1761).

## Reaction sequence 4
1. Pimeloyl-[acyl-carrier protein] => 8-Amino-7-oxononanoate. Pimeloyl-[acyl-carrier protein] + L-Alanine <=> 8-Amino-7-oxononanoate + Acyl-carrier protein + CO2 (R10124, EC 2.3.1.47). Catalysed by 8-amino-7-oxononanoate synthase: DK49_2530.
2. New starting compound: Pimeloyl-CoA => 8-Amino-7-oxononanoate. Pimeloyl-CoA + L-Alanine <=> 8-Amino-7-oxononanoate + CoA + CO2 (R03210, EC 2.3.1.47). Catalysed by 8-amino-7-oxononanoate synthase: DK49_2530.
3. 8-Amino-7-oxononanoate => 7,8-Diaminononanoate. S-Adenosyl-L-methionine + 8-Amino-7-oxononanoate <=> S-Adenosyl-4-methylthio-2-oxobutanoate + 7,8-Diaminononanoate (R03231, EC 2.6.1.62). Catalysed by adenosylmethionine---8-amino-7-oxononanoate aminotransferase: bioA (DK49_2528).
4. 7,8-Diaminononanoate => Dethiobiotin. ATP + 7,8-Diaminononanoate + CO2 <=> ADP + Orthophosphate + Dethiobiotin (R03182, EC 6.3.3.3). Catalysed by dethiobiotin synthetase: bioD (DK49_2529).
5. Dethiobiotin => Biotin. Dethiobiotin + Sulfur donor + 2 S-Adenosyl-L-methionine + 2 e- + 2 H+ <=> Biotin + 2 L-Methionine + 2 5'-Deoxyadenosine (R01078, EC 2.8.1.6). Catalysed by biotin synthase: bioB (DK49_2531).

## Reaction sequence 5
1. GTP => (8S)-3',8-Cyclo-7,8-dihydroguanosine 5'-triphosphate. GTP + S-Adenosyl-L-methionine + Reduced acceptor <=> (8S)-3',8-Cyclo-7,8-dihydroguanosine 5'-triphosphate + 5'-Deoxyadenosine + L-Methionine + Acceptor (R09394, EC 4.1.99.22). Catalysed by GTP 3',8-cyclase: moaA (DK49_718).
2. (8S)-3',8-Cyclo-7,8-dihydroguanosine 5'-triphosphate => Precursor Z. (8S)-3',8-Cyclo-7,8-dihydroguanosine 5'-triphosphate + H2O <=> Precursor Z + Diphosphate (R11372, EC 4.6.1.17). Catalysed by cyclic pyranopterin monophosphate synthase: moaC (DK49_904).
3. Precursor Z => Molybdopterin. Precursor Z + 2 Thiocarboxy-[sulfur-carrier protein] <=> Molybdopterin + 2 Sulfur-carrier protein (R09395, EC 2.8.1.12). Catalysed by molybdopterin synthase catalytic subunit: DK49_475.
4. Molybdopterin => Adenylated molybdopterin. ATP + Molybdopterin <=> Diphosphate + Adenylated molybdopterin (R09726, EC 2.7.7.75). Catalysed by molybdopterin adenylyltransferase: mog (DK49_2533).
5. Adenylated molybdopterin => Molybdoenzyme molybdenum cofactor. Adenylated molybdopterin + Molybdate <=> Molybdoenzyme molybdenum cofactor + AMP + H2O (R09735, EC 2.10.1.1). Catalysed by molybdopterin molybdotransferase: DK49_905.

## Reaction sequence 6
1. IMP => N6-(1,2-Dicarboxyethyl)-AMP. GTP + IMP + L-Aspartate <=> GDP + Orthophosphate + N6-(1,2-Dicarboxyethyl)-AMP (R01135, EC 6.3.4.4). Catalysed by adenylosuccinate synthase: purA (DK49_1407).
2. N6-(1,2-Dicarboxyethyl)-AMP => AMP. N6-(1,2-Dicarboxyethyl)-AMP <=> Fumarate + AMP (R01083, EC 4.3.2.2). Catalysed by adenylosuccinate lyase: purB (DK49_619).
3. AMP => ADP. ATP + AMP <=> 2 ADP (R00127, EC 2.7.4.3). Catalysed by adenylate kinase: DK49_502, DK49_968.
4. ADP => ATP. ATP + NDP <=> ADP + Nucleoside triphosphate (R00331, EC 2.7.4.6). Catalysed by nucleoside-diphosphate kinase: DK49_473.

## Reaction sequence 7
1. Octanoyl-[acp] => [Lipoyl-carrier protein E2]-N6-octanoyl-L-lysine. Octanoyl-[acp] + Lipoyl-carrier protein E2 <=> [Lipoyl-carrier protein E2]-N6-octanoyl-L-lysine + Acyl-carrier protein (R12427, EC 2.3.1.181). Catalysed by lipoyl(octanoyl) transferase: lipB (DK49_2619).
2. [Lipoyl-carrier protein E2]-N6-octanoyl-L-lysine => Enzyme N6-(dihydrolipoyl)lysine. [Lipoyl-carrier protein E2]-N6-octanoyl-L-lysine + [Fe-S] cluster scaffold protein carrying a [4Fe-4S]2+ cluster + 2 S-Adenosyl-L-methionine + 2 Reduced [2Fe-2S] ferredoxin + 8 H+ <=> Enzyme N6-(dihydrolipoyl)lysine + [Fe-S] cluster scaffold protein + 2 Hydrogen sulfide + 4 Fe2+ + 2 L-Methionine + 2 5'-Deoxyadenosine + 2 Oxidized [2Fe-2S] ferredoxin (R12423, EC 2.8.1.8). Catalysed by lipoyl synthase: lipA (DK49_888).
3. From the substrate of step 1: Octanoyl-[acp] => [Glycine cleavage system H]-N6-octanoyl-L-lysine. Octanoyl-[acp] + Glycine cleavage system H <=> [Glycine cleavage system H]-N6-octanoyl-L-lysine + Acyl-carrier protein (R12428, EC 2.3.1.181). Catalysed by lipoyl(octanoyl) transferase: lipB.
4. [Glycine cleavage system H]-N6-octanoyl-L-lysine => Dihydrolipoylprotein. [Glycine cleavage system H]-N6-octanoyl-L-lysine + [Fe-S] cluster scaffold protein carrying a [4Fe-4S]2+ cluster + 2 S-Adenosyl-L-methionine + 2 Reduced [2Fe-2S] ferredoxin + 8 H+ <=> Dihydrolipoylprotein + [Fe-S] cluster scaffold protein + 2 Hydrogen sulfide + 4 Fe2+ + 2 L-Methionine + 2 5'-Deoxyadenosine + 2 Oxidized [2Fe-2S] ferredoxin (R12424, EC 2.8.1.8). Catalysed by lipoyl synthase: lipA.

## Reaction sequence 8
1. L-Glutamate => gamma-L-Glutamyl-L-cysteine. ATP + L-Glutamate + L-Cysteine <=> ADP + Orthophosphate + gamma-L-Glutamyl-L-cysteine (R00894, EC 6.3.2.2). Catalysed by glutamate---cysteine ligase: DK49_2777.
2. gamma-L-Glutamyl-L-cysteine => Glutathione. ATP + gamma-L-Glutamyl-L-cysteine + Glycine <=> ADP + Orthophosphate + Glutathione (R00497, EC 6.3.2.3). Catalysed by glutathione synthase: gshB (DK49_1821).

## Reaction sequence 9 (genes listed for only part of it)
1. Uroporphyrinogen III => Precorrin 2. 2 S-Adenosyl-L-methionine + Uroporphyrinogen III <=> 2 S-Adenosyl-L-homocysteine + Precorrin 2 (R03194, EC 2.1.1.107). Catalysed by uroporphyrin-III C-methyltransferase / precorrin-2 dehydrogenase / sirohydrochlorin ferrochelatase: cobA (DK49_2043); uroporphyrin-III C-methyltransferase: cobA (DK49_1049).
2. Precorrin 2 => Sirohydrochlorin. Precorrin 2 + NAD+ <=> Sirohydrochlorin + NADH + H+ (R03947, EC 1.3.1.76). Catalysed by uroporphyrin-III C-methyltransferase / precorrin-2 dehydrogenase / sirohydrochlorin ferrochelatase: cobA.
3. Sirohydrochlorin => Cobalt-sirohydrochlorin. Reaction R05807. No gene is listed for this step.
4. Cobalt-sirohydrochlorin => Cobalt-factor III. Cobalt-sirohydrochlorin + S-Adenosyl-L-methionine <=> Cobalt-factor III + S-Adenosyl-L-homocysteine (R05808, EC 2.1.1.151). Catalysed by precorrin-2/cobalt-factor-2 C20-methyltransferase: cobI (DK49_1040).
5. Cobalt-factor III => Cobalt-precorrin 4. S-Adenosyl-L-methionine + Cobalt-factor III + Reduced acceptor <=> S-Adenosyl-L-homocysteine + Cobalt-precorrin 4 + Acceptor (R11580, EC 2.1.1.272). Catalysed by precorrin-3B C17-methyltransferase / cobalt-factor III methyltransferase: DK49_1053; cobalt-precorrin 5A hydrolase / cobalt-factor III methyltransferase / precorrin-3B C17-methyltransferase: cobJ (DK49_1041).
6. Cobalt-precorrin 4 => Cobalt-precorrin 5A. Cobalt-precorrin 4 + S-Adenosyl-L-methionine <=> Cobalt-precorrin 5A + S-Adenosyl-L-homocysteine (R05810, EC 2.1.1.271). Catalysed by precorrin-4/cobalt-precorrin-4 C11-methyltransferase: cobM (DK49_1051).
7. Cobalt-precorrin 5A => Cobalt-precorrin 5B. Cobalt-precorrin 5A + H2O <=> Cobalt-precorrin 5B + Acetaldehyde (R07772, EC 3.7.1.12). Catalysed by cobalt-precorrin 5A hydrolase / cobalt-factor III methyltransferase / precorrin-3B C17-methyltransferase: cobJ.
8. Cobalt-precorrin 5B => Cobalt-precorrin 6. Cobalt-precorrin 5B + S-Adenosyl-L-methionine <=> Cobalt-precorrin 6 + S-Adenosyl-L-homocysteine (R07773, EC 2.1.1.195). Catalysed by cobalt-precorrin-5B (C1)-methyltransferase: cbiD (DK49_1050).
9. Cobalt-precorrin 6 => Cobalt-dihydro-precorrin 6. Cobalt-precorrin 6 + NADH + H+ <=> Cobalt-dihydro-precorrin 6 + NAD+ (R05812, EC 1.3.1.106). Catalysed by precorrin-6A/cobalt-precorrin-6A reductase: DK49_1052.
10. Cobalt-dihydro-precorrin 6 => Cobalt-precorrin 7. Cobalt-dihydro-precorrin 6 + S-Adenosyl-L-methionine <=> Cobalt-precorrin 7 + S-Adenosyl-L-homocysteine + CO2 (R07774, EC 2.1.1.196). Catalysed by precorrin-6B C5,15-methyltransferase / cobalt-precorrin-6B C5,C15-methyltransferase: cbiT (DK49_1037).
11. Cobalt-precorrin 7 => Cobalt-precorrin 8. Cobalt-precorrin 7 + S-Adenosyl-L-methionine <=> Cobalt-precorrin 8 + S-Adenosyl-L-homocysteine (R07775, EC 2.1.1.289). Catalysed by precorrin-6B C5,15-methyltransferase / cobalt-precorrin-6B C5,C15-methyltransferase: cbiT.
12. Cobalt-precorrin 8 <=> Cobyrinate (R05814, EC 5.4.99.60). Catalysed by precorrin-8X/cobalt-precorrin-8 methylmutase: DK49_1039.
13. Cobyrinate => Cob(II)yrinate a,c diamide. Cobyrinate + 2 L-Glutamine + 2 ATP + 2 H2O <=> Cob(II)yrinate a,c diamide + 2 L-Glutamate + 2 ADP + 2 Orthophosphate (R05815, EC 6.3.5.11). Catalysed by cobyrinic acid a,c-diamide synthase: cobB (DK49_1048).

## Reaction sequence 10 (genes listed for only part of it)
1. L-Glutamate => L-Glutamyl-tRNA(Glu). tRNA(Glu) + L-Glutamate + ATP <=> L-Glutamyl-tRNA(Glu) + Diphosphate + AMP (R05578, EC 6.1.1.17). Catalysed by glutamyl-tRNA synthetase: gltX (DK49_778), gltX (DK49_908).
2. L-Glutamyl-tRNA(Glu) => (S)-4-Amino-5-oxopentanoate. Reaction R04109. No gene is listed for this step.
3. (S)-4-Amino-5-oxopentanoate => 5-Aminolevulinate. 5-Aminolevulinate <=> (S)-4-Amino-5-oxopentanoate (R02272, EC 5.4.3.8). Catalysed by glutamate-1-semialdehyde 2,1-aminomutase: DK49_3107.
4. 5-Aminolevulinate => Porphobilinogen. 2 5-Aminolevulinate <=> Porphobilinogen + 2 H2O (R00036, EC 4.2.1.24). Catalysed by porphobilinogen synthase: hemB (DK49_535).
5. Porphobilinogen => Hydroxymethylbilane. 4 Porphobilinogen + H2O <=> Hydroxymethylbilane + 4 Ammonia (R00084, EC 2.5.1.61). Catalysed by hydroxymethylbilane synthase: hemC (DK49_1588).
6. Hydroxymethylbilane => Uroporphyrinogen III. Hydroxymethylbilane <=> Uroporphyrinogen III + H2O (R03165, EC 4.2.1.75). Catalysed by uroporphyrinogen-III synthase: DK49_1587.
7. Uroporphyrinogen III => Coproporphyrinogen III. Uroporphyrinogen III <=> Coproporphyrinogen III + 4 CO2 (R03197, EC 4.1.1.37). Catalysed by uroporphyrinogen decarboxylase: hemE (DK49_1757).
8. Coproporphyrinogen III => Protoporphyrinogen IX. Coproporphyrinogen III + Oxygen <=> Protoporphyrinogen IX + 2 CO2 + 2 H2O (R03220, EC 1.3.3.3). Catalysed by coproporphyrinogen III oxidase: DK49_1280. Alternatively: Coproporphyrinogen III + 2 S-Adenosyl-L-methionine <=> Protoporphyrinogen IX + 2 CO2 + 2 L-Methionine + 2 5'-Deoxyadenosine (R06895, EC 1.3.98.3). Catalysed by oxygen-independent coproporphyrinogen III oxidase: hemN (DK49_2110), hemN (DK49_437).
9. Protoporphyrinogen IX => Protoporphyrin. Protoporphyrinogen IX + 3 Acceptor <=> Protoporphyrin + 3 Reduced acceptor (R12605, EC 1.3.99.-). Catalysed by protoporphyrinogen IX oxidase: DK49_1756.
10. Protoporphyrin => Heme. Protoporphyrin + Fe2+ <=> Heme + 2 H+ (R00310, EC 4.98.1.1). Catalysed by protoporphyrin/coproporphyrin ferrochelatase: hemH (DK49_2184).

## Reaction sequence 11 (genes listed for only part of it)
1. Uroporphyrinogen III => Precorrin 2. Reaction R03194 (cobA), as in step 1 of reaction sequence 9.
2. Precorrin 2 => Precorrin 3A. S-Adenosyl-L-methionine + Precorrin 2 <=> S-Adenosyl-L-homocysteine + Precorrin 3A + H+ (R03948, EC 2.1.1.130). Catalysed by precorrin-2/cobalt-factor-2 C20-methyltransferase: cobI.
3. Precorrin 3A => Precorrin 3B. Precorrin 3A + Oxygen + NADH + H+ <=> Precorrin 3B + NAD+ + H2O (R05217, EC 1.14.13.83). Catalysed by precorrin-3B synthase: cobG (DK49_1038).
4. Precorrin 3B => Precorrin 4. S-Adenosyl-L-methionine + Precorrin 3B <=> S-Adenosyl-L-homocysteine + Precorrin 4 (R05180, EC 2.1.1.131). Catalysed by precorrin-3B C17-methyltransferase / cobalt-factor III methyltransferase: DK49_1053; cobalt-precorrin 5A hydrolase / cobalt-factor III methyltransferase / precorrin-3B C17-methyltransferase: cobJ.
5. Precorrin 4 => Precorrin 5. S-Adenosyl-L-methionine + Precorrin 4 <=> S-Adenosyl-L-homocysteine + Precorrin 5 (R05181, EC 2.1.1.133). Catalysed by precorrin-4/cobalt-precorrin-4 C11-methyltransferase: cobM.
6. Precorrin 5 => Precorrin 6X. Reaction R05219. No gene is listed for this step.
7. Precorrin 6X => Precorrin 6Y. Precorrin 6Y + NADP+ <=> Precorrin 6X + NADPH + H+ (R05150, EC 1.3.1.54). Catalysed by precorrin-6A/cobalt-precorrin-6A reductase: DK49_1052.
8. Precorrin 6Y => Precorrin 8X. 2 S-Adenosyl-L-methionine + Precorrin 6Y <=> 2 S-Adenosyl-L-homocysteine + Precorrin 8X + CO2 (R05149, EC 2.1.1.132). Catalysed by precorrin-6B C5,15-methyltransferase / cobalt-precorrin-6B C5,C15-methyltransferase: cbiT.
9. Precorrin 8X <=> Hydrogenobyrinate (R05177, EC 5.4.99.61). Catalysed by precorrin-8X/cobalt-precorrin-8 methylmutase: DK49_1039.
10. Hydrogenobyrinate => Hydrogenobyrinate a,c diamide. Hydrogenobyrinate + 2 L-Glutamine + 2 ATP + 2 H2O <=> Hydrogenobyrinate a,c diamide + 2 Orthophosphate + 2 L-Glutamate + 2 ADP (R05224, EC 6.3.5.9). Catalysed by cobyrinic acid a,c-diamide synthase: cobB.
11. Hydrogenobyrinate a,c diamide => Cob(II)yrinate a,c diamide. Hydrogenobyrinate a,c diamide + Cobalt ion + ATP + H2O <=> Cob(II)yrinate a,c diamide + Orthophosphate + ADP + H+ (R05227, EC 6.6.1.2). Catalysed by cobaltochelatase CobN: cobN (DK49_1058); cobaltochelatase CobS: cobS (DK49_1713); cobaltochelatase CobT: cobT (DK49_1712).

## Reaction sequence 12 (genes listed for only part of it)
1. Cob(II)yrinate a,c diamide => Adenosyl cobyrinate a,c diamide. 2 ATP + 2 Cob(II)yrinate a,c diamide + [Reduced NADPH---hemoprotein reductase] <=> 2 Triphosphate + 2 Adenosyl cobyrinate a,c diamide + [Oxidized NADPH---hemoprotein reductase] (R12184, EC 2.5.1.17). Catalysed by cob(I)alamin adenosyltransferase: DK49_1668; cob(I)alamin adenosyltransferase: cobO (DK49_1057).
2. Adenosyl cobyrinate a,c diamide => Adenosyl cobyrinate hexaamide. Adenosyl cobyrinate a,c diamide + 4 L-Glutamine + 4 ATP + 4 H2O <=> Adenosyl cobyrinate hexaamide + 4 L-Glutamate + 4 Orthophosphate + 4 ADP (R05225, EC 6.3.5.10). Catalysed by adenosylcobyric acid synthase: cobQ (DK49_1063).
3. Adenosyl cobyrinate hexaamide => Adenosyl cobinamide. ATP + Adenosyl cobyrinate hexaamide + (R)-1-Aminopropan-2-ol <=> ADP + Orthophosphate + Adenosyl cobinamide (R07302, EC 6.3.1.10). Catalysed by cobalamin biosynthesis protein CobC: DK49_1047; adenosylcobinamide-phosphate synthase: cobD (DK49_1045).
4. Adenosyl cobinamide => Adenosyl cobinamide phosphate. Adenosyl cobinamide + ATP <=> Adenosyl cobinamide phosphate + ADP (R05221, EC 2.7.1.156). Catalysed by adenosylcobinamide kinase / adenosylcobinamide-phosphate guanylyltransferase: cobP (DK49_1060). Alternatively: Adenosyl cobinamide + GTP <=> Adenosyl cobinamide phosphate + GDP (R06558, EC 2.7.1.156). Catalysed by adenosylcobinamide kinase / adenosylcobinamide-phosphate guanylyltransferase: cobP.
  Alternative to steps 3-4: Adenosyl cobyrinate hexaamide => Adenosyl cobinamide phosphate. Adenosyl cobyrinate hexaamide + D-1-Aminopropan-2-ol O-phosphate + ATP <=> Adenosyl cobinamide phosphate + ADP + Orthophosphate (R06529, EC 6.3.1.10). Catalysed by cobalamin biosynthesis protein CobC: DK49_1047; adenosylcobinamide-phosphate synthase: cobD.
5. Adenosyl cobinamide phosphate => Adenosine-GDP-cobinamide. Adenosyl cobinamide phosphate + GTP <=> Adenosine-GDP-cobinamide + Diphosphate (R05222, EC 2.7.7.62). Catalysed by adenosylcobinamide kinase / adenosylcobinamide-phosphate guanylyltransferase: cobP.
6. New starting compound: Dimethylbenzimidazole => N1-(5-Phospho-alpha-D-ribosyl)-5,6-dimethylbenzimidazole. Nicotinate D-ribonucleotide + Dimethylbenzimidazole <=> Nicotinate + N1-(5-Phospho-alpha-D-ribosyl)-5,6-dimethylbenzimidazole + H+ (R04148, EC 2.4.2.21). Catalysed by nicotinate-nucleotide--dimethylbenzimidazole phosphoribosyltransferase: cobT (DK49_636).
7. N1-(5-Phospho-alpha-D-ribosyl)-5,6-dimethylbenzimidazole => alpha-Ribazole. Reaction R04594. No gene is listed for this step.
8. Adenosine-GDP-cobinamide + alpha-Ribazole => Cobamide coenzyme. Cobamide coenzyme + GMP <=> Adenosine-GDP-cobinamide + alpha-Ribazole (R05223, EC 2.7.8.26). Catalysed by adenosylcobinamide-GDP ribazoletransferase: cobS (DK49_635).

## Reaction sequence 13
1. GTP => 2,5-Diamino-6-(5-phospho-D-ribosylamino)pyrimidin-4(3H)-one. GTP + 4 H2O <=> Formate + 2,5-Diamino-6-(5-phospho-D-ribosylamino)pyrimidin-4(3H)-one + 2 Orthophosphate (R00425, EC 3.5.4.25). Catalysed by 3,4-dihydroxy 2-butanone 4-phosphate synthase / GTP cyclohydrolase II: ribB (DK49_227).
2. 2,5-Diamino-6-(5-phospho-D-ribosylamino)pyrimidin-4(3H)-one => 5-Amino-6-(5'-phosphoribosylamino)uracil. 2,5-Diamino-6-(5-phospho-D-ribosylamino)pyrimidin-4(3H)-one + H2O <=> 5-Amino-6-(5'-phosphoribosylamino)uracil + Ammonia (R03459, EC 3.5.4.26). Catalysed by diaminohydroxyphosphoribosylaminopyrimidine deaminase / 5-amino-6-(5-phosphoribosylamino)uracil reductase: ribD (DK49_542).
3. 5-Amino-6-(5'-phosphoribosylamino)uracil => 5-Amino-6-(5'-phospho-D-ribitylamino)uracil. 5-Amino-6-(5'-phospho-D-ribitylamino)uracil + NADP+ <=> 5-Amino-6-(5'-phosphoribosylamino)uracil + NADPH + H+ (R03458, EC 1.1.1.193). Catalysed by diaminohydroxyphosphoribosylaminopyrimidine deaminase / 5-amino-6-(5-phosphoribosylamino)uracil reductase: ribD.

Name of this pathway: Biosynthesis of cofactors - Brucella abortus 63 75
KEGG pathway babt01240
Class: Pathway map
